2702.343 (emmamglass/bacterialvaginosis_interactions): Metabolism of xenobiotics by cytochrome P450
Organism: Gardnerella vaginalis
20 reactions and 2 genes.
The model file names no subsystems; reactions are grouped by the subsystem or pathway that their identifiers have in BiGG, VMH, KEGG or MetaCyc, so a group may be only a fragment of its pathway.
Gene identifiers with a prefix, such as gvg:HMPREF0421_20841, appear to be sequence matches in KEGG and can belong to other species.

- Chloral hydrate + NADH + H+ <-> Trichloroethanol + H2O + NAD in the cytosol. Trichloroethanol:NAD+ oxidoreductase (EC 1.1.1.1), encoded by gvg:HMPREF0421_20841.
- 2,3-Epoxyaflatoxin B1 + GSH <-> Aflatoxin B1exo-8,9-epoxide-GSH in the cytosol. glutathione-S-transferase (EC 2.5.1.18), encoded by abs:AZOBR_p1130155.
- 2,2-Dichlorooxirane + GSH <-> 2-(S-Glutathionyl)acetyl chloride + H+ + Cl- in the cytosol. 1,1-Dichloroethylene-Epoxide:Glutathione S-(Chloroepoxyethyl)Transferase [2-(S-Glutathionyl)Acetyl-Chloride-Forming] (EC 2.5.1.18), encoded by abs:AZOBR_p1130155.
- TCE + GSH <-> DCVG + H+ + Cl- in the cytosol. Trichloroethene:Glutathione S-(1,2-Dichlorovinyl)Transferase (EC 2.5.1.18), encoded by abs:AZOBR_p1130155.
- GSH + 2-(S-Glutathionyl)acetyl chloride <-> 2-(S-Glutathionyl)acetyl glutathione + H+ + Cl- in the cytosol. 2-(S-Glutathionyl)Acetyl-Chloride:Glutathione 2-(S-Glutathionyl)Acetyltransferase (EC 2.5.1.18), encoded by abs:AZOBR_p1130155.
- Chloroacetyl chloride + GSH <-> S-(2-Chloroacetyl)glutathione + H+ + Cl- in the cytosol. Chloroacetyl-Chloride:Glutathione S-Chloroacetyltransferase (EC 2.5.1.18), encoded by abs:AZOBR_p1130155.
- 1-Nitronaphthalene-5,6-oxide + GSH <-> 1-Nitro-5-hydroxy-6-glutathionyl-5,6-dihydronaphthalene in the cytosol. 1-Nitro-5-Hydroxy-6-Glutathionyl-5,6-Dihydronaphthalene Glutathione-Lyase (Epoxide-Forming) (EC 2.5.1.18), encoded by abs:AZOBR_p1130155.
- 1-Nitronaphthalene-7,8-oxide + GSH <-> 1-Nitro-7-hydroxy-8-glutathionyl-7,8-dihydronaphthalene in the cytosol. 1-Nitro-7-Hydroxy-8-Glutathionyl-7,8-Dihydronaphthalene Glutathione-Lyase (Epoxide-Forming) (EC 2.5.1.18), encoded by abs:AZOBR_p1130155.
- Bromobenzene-2,3-oxide + GSH <-> 2,3-Dihydro-2-S-glutathionyl-3-hydroxy bromobenzene in the cytosol. 2,3-Dihydro-2-S-Glutathionyl-3-Hydroxy Bromobenzene Glutathione-Lyase (Epoxide-Forming) (EC 2.5.1.18), encoded by abs:AZOBR_p1130155.
- Benzo[a]pyrene-cis-7,8-dihydrodiol + GSH <-> 7,8-Dihydro-7-hydroxy-8-S-glutathionyl-benzo[a]pyrene + H2O in the cytosol. 7,8-dihydro-7-hydroxy-8-S-glutathionyl-benzo[a]pyrene hydrolase (EC 2.5.1.18), encoded by abs:AZOBR_p1130155.
- (1S,2R)-Naphthalene epoxide + GSH <-> (1S)-Hydroxy-(2S)-glutathionyl-1,2-dihydronaphthalene in the cytosol. (1S)-Hydroxy-(2S)-Glutathionyl-1,2-Dihydronaphthalene Glutathione-Lyase (Epoxide-Forming) (EC 2.5.1.18), encoded by abs:AZOBR_p1130155.
- 2,2-Dichloroacetaldehyde + GSH <-> S-(2,2-Dichloro-1-hydroxy)ethyl glutathione in the cytosol. S-(2,2-Dichloro-1-Hydroxy)Ethyl-Glutathione 2,2-Dichloroacetaldehyde-Lyase (Glutathione-Forming) (EC 2.5.1.18), encoded by abs:AZOBR_p1130155.
- Benzo[a]pyrene-4,5-oxide + GSH <-> 4,5-Dihydro-4-hydroxy-5-S-glutathionyl-benzo[a]pyrene in the cytosol. 4,5-Dihydro-4-Hydroxy-5-S-Glutathionyl-Benzo[A]Pyrene Glutathione-Lyase (Epoxide-Forming) (EC 2.5.1.18), encoded by abs:AZOBR_p1130155.
- 2-Bromoacetaldehyde + GSH <-> HBr + S-(Formylmethyl)glutathione + H+ in the cytosol. 2-Bromoacetaldehyde:Glutathione S-(Formylmethyl)Transferase (EC 2.5.1.18), encoded by abs:AZOBR_p1130155.
- 1,2-Dibromoethane + GSH <-> Glutathione episulfonium ion + H+ + 2 HBr in the cytosol. 1,2-Dibromoethane:Glutathione Ethylenetransferase (EC 2.5.1.18), encoded by abs:AZOBR_p1130155.
- GSH + (1S,2R)-Naphthalene epoxide <-> (1R)-Glutathionyl-(2R)-hydroxy-1,2-dihydronaphthalene in the cytosol. (1R)-Glutathionyl-(2R)-Hydroxy-1,2-Dihydronaphthalene Glutathione-Lyase (Epoxide-Forming) (EC 2.5.1.18), encoded by abs:AZOBR_p1130155.
- Bromobenzene-3,4-oxide + GSH <-> 3,4-Dihydro-3-hydroxy-4-S-glutathionyl bromobenzene in the cytosol. 3,4-Dihydro-3-Hydroxy-4-S-Glutathionyl Bromobenzene Glutathione-Lyase (Epoxide-Forming) (EC 2.5.1.18), encoded by abs:AZOBR_p1130155.
- GSH + 1-Nitronaphthalene-5,6-oxide <-> 1-Nitro-5-glutathionyl-6-hydroxy-5,6-dihydronaphthalene in the cytosol. 1-Nitro-5-Glutathionyl-6-Hydroxy-5,6-Dihydronaphthalene Glutathione-Lyase (Epoxide-Forming) (EC 2.5.1.18), encoded by abs:AZOBR_p1130155.
- (1R,2S)-Naphthalene epoxide + GSH <-> (1R)-Hydroxy-(2R)-glutathionyl-1,2-dihydronaphthalene in the cytosol. (1R)-Hydroxy-(2R)-Glutathionyl-1,2-Dihydronaphthalene Glutathione-Lyase (Epoxide-Forming) (EC 2.5.1.18), encoded by abs:AZOBR_p1130155.
- GSH + 1-Nitronaphthalene-7,8-oxide <-> 1-Nitro-7-glutathionyl-8-hydroxy-7,8-dihydronaphthalene in the cytosol. 1-Nitro-7-Glutathionyl-8-Hydroxy-7,8-Dihydronaphthalene Glutathione-Lyase (Epoxide-Forming) (EC 2.5.1.18), encoded by abs:AZOBR_p1130155.

Genes: gvg:HMPREF0421_20841, abs:AZOBR_p1130155